A KEGG organism pathway
Organism: Klebsiella michiganensis M1 (Prokaryotes > Bacteria > Enterobacteria > Klebsiella)
Genes are placed on KEGG's reference pathway by orthology. The organism may not use every step.

[Reaction sequence 1]
1) Acetyl-[acyl-carrier protein] + Malonyl-[acyl-carrier protein] => Acetoacetyl-[acp]. Acetyl-[acyl-carrier protein] + Malonyl-[acyl-carrier protein] <=> Acetoacetyl-[acp] + CO2 + Acyl-carrier protein (R04355, EC 2.3.1.179, 2.3.1.41). Catalysed by 3-oxoacyl-[acyl-carrier-protein] synthase I: HR38_24735; 3-oxoacyl-[acyl-carrier-protein] synthase II: HR38_15835, HR38_27005.
2) Acetoacetyl-[acp] => (3R)-3-Hydroxybutanoyl-[acyl-carrier protein]. (3R)-3-Hydroxybutanoyl-[acyl-carrier protein] + NADP+ <=> Acetoacetyl-[acp] + NADPH + H+ (R04533, EC 1.1.1.100). Catalysed by 3-oxoacyl-[acyl-carrier protein] reductase: HR38_00480, HR38_14940, fabG (HR38_15825), HR38_19295, HR38_26990.
3) (3R)-3-Hydroxybutanoyl-[acyl-carrier protein] => But-2-enoyl-[acyl-carrier protein]. (3R)-3-Hydroxybutanoyl-[acyl-carrier protein] <=> But-2-enoyl-[acyl-carrier protein] + H2O (R04428, EC 4.2.1.59). Catalysed by 3-hydroxyacyl-[acyl-carrier protein] dehydratase / trans-2-decenoyl-[acyl-carrier protein] isomerase: HR38_14700; 3-hydroxyacyl-[acyl-carrier-protein] dehydratase: HR38_10230.
4) But-2-enoyl-[acyl-carrier protein] => Butyryl-[acp]. Butyryl-[acp] + NAD+ <=> But-2-enoyl-[acyl-carrier protein] + NADH + H+ (R04429, EC 1.3.1.9). Catalysed by enoyl-[acyl-carrier protein] reductase I: HR38_16770; enoyl-[acyl-carrier protein] reductase / trans-2-enoyl-CoA reductase (NAD+): HR38_29650; enoyl-[acyl-carrier protein] reductase II: HR38_17305. Alternatively: Butyryl-[acp] + NADP+ <=> But-2-enoyl-[acyl-carrier protein] + NADPH + H+ (R04430, EC 1.3.1.10). Catalysed by enoyl-[acyl-carrier protein] reductase I: HR38_16770.
5) Butyryl-[acp] + Malonyl-[acyl-carrier protein] => 3-Oxohexanoyl-[acp]. Butyryl-[acp] + Malonyl-[acyl-carrier protein] <=> 3-Oxohexanoyl-[acp] + CO2 + Acyl-carrier protein (R04952, EC 2.3.1.179, 2.3.1.41). Catalysed by 3-oxoacyl-[acyl-carrier-protein] synthase I: HR38_24735; 3-oxoacyl-[acyl-carrier-protein] synthase II: HR38_15835, HR38_27005.
6) 3-Oxohexanoyl-[acp] => (3R)-3-Hydroxyhexanoyl-[acyl-carrier protein]. (3R)-3-Hydroxyhexanoyl-[acyl-carrier protein] + NADP+ <=> 3-Oxohexanoyl-[acp] + NADPH + H+ (R04953, EC 1.1.1.100). Catalysed by 3-oxoacyl-[acyl-carrier protein] reductase: HR38_00480, HR38_14940, fabG, HR38_19295, HR38_26990.
7) (3R)-3-Hydroxyhexanoyl-[acyl-carrier protein] => trans-Hex-2-enoyl-[acp]. (3R)-3-Hydroxyhexanoyl-[acyl-carrier protein] <=> trans-Hex-2-enoyl-[acp] + H2O (R04954, EC 4.2.1.59). Catalysed by 3-hydroxyacyl-[acyl-carrier protein] dehydratase / trans-2-decenoyl-[acyl-carrier protein] isomerase: HR38_14700; 3-hydroxyacyl-[acyl-carrier-protein] dehydratase: HR38_10230.
8) trans-Hex-2-enoyl-[acp] => Hexanoyl-[acp]. Hexanoyl-[acp] + NAD+ <=> trans-Hex-2-enoyl-[acp] + NADH + H+ (R04955, EC 1.3.1.9). Catalysed by enoyl-[acyl-carrier protein] reductase I: HR38_16770; enoyl-[acyl-carrier protein] reductase / trans-2-enoyl-CoA reductase (NAD+): HR38_29650; enoyl-[acyl-carrier protein] reductase II: HR38_17305. Alternatively: Hexanoyl-[acp] + NADP+ <=> trans-Hex-2-enoyl-[acp] + NADPH + H+ (R04956, EC 1.3.1.10). Catalysed by enoyl-[acyl-carrier protein] reductase I: HR38_16770.
9) Hexanoyl-[acp] + Malonyl-[acyl-carrier protein] => 3-Oxooctanoyl-[acp]. Hexanoyl-[acp] + Malonyl-[acyl-carrier protein] <=> 3-Oxooctanoyl-[acp] + CO2 + Acyl-carrier protein (R04957, EC 2.3.1.179, 2.3.1.41). Catalysed by 3-oxoacyl-[acyl-carrier-protein] synthase I: HR38_24735; 3-oxoacyl-[acyl-carrier-protein] synthase II: HR38_15835, HR38_27005.
10) 3-Oxooctanoyl-[acp] => (3R)-3-Hydroxyoctanoyl-[acyl-carrier protein]. (3R)-3-Hydroxyoctanoyl-[acyl-carrier protein] + NADP+ <=> 3-Oxooctanoyl-[acp] + NADPH + H+ (R04536, EC 1.1.1.100). Catalysed by 3-oxoacyl-[acyl-carrier protein] reductase: HR38_00480, HR38_14940, fabG, HR38_19295, HR38_26990.
11) (3R)-3-Hydroxyoctanoyl-[acyl-carrier protein] => trans-Oct-2-enoyl-[acp]. (3R)-3-Hydroxyoctanoyl-[acyl-carrier protein] <=> trans-Oct-2-enoyl-[acp] + H2O (R04537, EC 4.2.1.59). Catalysed by 3-hydroxyacyl-[acyl-carrier protein] dehydratase / trans-2-decenoyl-[acyl-carrier protein] isomerase: HR38_14700; 3-hydroxyacyl-[acyl-carrier-protein] dehydratase: HR38_10230.
12) trans-Oct-2-enoyl-[acp] => Octanoyl-[acp]. Octanoyl-[acp] + NAD+ <=> trans-Oct-2-enoyl-[acp] + NADH + H+ (R04958, EC 1.3.1.9). Catalysed by enoyl-[acyl-carrier protein] reductase I: HR38_16770; enoyl-[acyl-carrier protein] reductase / trans-2-enoyl-CoA reductase (NAD+): HR38_29650; enoyl-[acyl-carrier protein] reductase II: HR38_17305. Alternatively: Octanoyl-[acp] + NADP+ <=> trans-Oct-2-enoyl-[acp] + NADPH + H+ (R04959, EC 1.3.1.10). Catalysed by enoyl-[acyl-carrier protein] reductase I: HR38_16770.
13) Octanoyl-[acp] + Malonyl-[acyl-carrier protein] => 3-Oxodecanoyl-[acp]. Octanoyl-[acp] + Malonyl-[acyl-carrier protein] <=> 3-Oxodecanoyl-[acp] + CO2 + Acyl-carrier protein (R04960, EC 2.3.1.179, 2.3.1.41). Catalysed by 3-oxoacyl-[acyl-carrier-protein] synthase I: HR38_24735; 3-oxoacyl-[acyl-carrier-protein] synthase II: HR38_15835, HR38_27005.
14) 3-Oxodecanoyl-[acp] => (3R)-3-Hydroxydecanoyl-[acyl-carrier protein]. (3R)-3-Hydroxydecanoyl-[acyl-carrier protein] + NADP+ <=> 3-Oxodecanoyl-[acp] + NADPH (R04534, EC 1.1.1.100). Catalysed by 3-oxoacyl-[acyl-carrier protein] reductase: HR38_00480, HR38_14940, fabG, HR38_19295, HR38_26990.
15) (3R)-3-Hydroxydecanoyl-[acyl-carrier protein] => trans-Dec-2-enoyl-[acp]. (3R)-3-Hydroxydecanoyl-[acyl-carrier protein] <=> trans-Dec-2-enoyl-[acp] + H2O (R04535, EC 4.2.1.59). Catalysed by 3-hydroxyacyl-[acyl-carrier protein] dehydratase / trans-2-decenoyl-[acyl-carrier protein] isomerase: HR38_14700; 3-hydroxyacyl-[acyl-carrier-protein] dehydratase: HR38_10230.
16) trans-Dec-2-enoyl-[acp] => Decanoyl-[acp]. Decanoyl-[acp] + NAD+ <=> trans-Dec-2-enoyl-[acp] + NADH + H+ (R04961, EC 1.3.1.9). Catalysed by enoyl-[acyl-carrier protein] reductase I: HR38_16770; enoyl-[acyl-carrier protein] reductase / trans-2-enoyl-CoA reductase (NAD+): HR38_29650; enoyl-[acyl-carrier protein] reductase II: HR38_17305. Alternatively: Decanoyl-[acp] + NADP+ <=> trans-Dec-2-enoyl-[acp] + NADPH + H+ (R04962, EC 1.3.1.10). Catalysed by enoyl-[acyl-carrier protein] reductase I: HR38_16770.
17) Decanoyl-[acp] + Malonyl-[acyl-carrier protein] => 3-Oxododecanoyl-[acp]. Decanoyl-[acp] + Malonyl-[acyl-carrier protein] <=> 3-Oxododecanoyl-[acp] + CO2 + Acyl-carrier protein (R04963, EC 2.3.1.179, 2.3.1.41). Catalysed by 3-oxoacyl-[acyl-carrier-protein] synthase I: HR38_24735; 3-oxoacyl-[acyl-carrier-protein] synthase II: HR38_15835, HR38_27005.
18) 3-Oxododecanoyl-[acp] => (3R)-3-Hydroxydodecanoyl-[acyl-carrier protein]. (3R)-3-Hydroxydodecanoyl-[acyl-carrier protein] + NADP+ <=> 3-Oxododecanoyl-[acp] + NADPH + H+ (R04964, EC 1.1.1.100). Catalysed by 3-oxoacyl-[acyl-carrier protein] reductase: HR38_00480, HR38_14940, fabG, HR38_19295, HR38_26990.
19) (3R)-3-Hydroxydodecanoyl-[acyl-carrier protein] => trans-Dodec-2-enoyl-[acp]. (3R)-3-Hydroxydodecanoyl-[acyl-carrier protein] <=> trans-Dodec-2-enoyl-[acp] + H2O (R04965, EC 4.2.1.59). Catalysed by 3-hydroxyacyl-[acyl-carrier protein] dehydratase / trans-2-decenoyl-[acyl-carrier protein] isomerase: HR38_14700; 3-hydroxyacyl-[acyl-carrier-protein] dehydratase: HR38_10230.
20) trans-Dodec-2-enoyl-[acp] => Dodecanoyl-[acyl-carrier protein]. Dodecanoyl-[acyl-carrier protein] + NAD+ <=> trans-Dodec-2-enoyl-[acp] + NADH + H+ (R04724, EC 1.3.1.9). Catalysed by enoyl-[acyl-carrier protein] reductase I: HR38_16770; enoyl-[acyl-carrier protein] reductase / trans-2-enoyl-CoA reductase (NAD+): HR38_29650; enoyl-[acyl-carrier protein] reductase II: HR38_17305. Alternatively: Dodecanoyl-[acyl-carrier protein] + NADP+ <=> trans-Dodec-2-enoyl-[acp] + NADPH + H+ (R04725, EC 1.3.1.10). Catalysed by enoyl-[acyl-carrier protein] reductase I: HR38_16770.
21) Dodecanoyl-[acyl-carrier protein] + Malonyl-[acyl-carrier protein] => 3-Oxotetradecanoyl-[acp]. Dodecanoyl-[acyl-carrier protein] + Malonyl-[acyl-carrier protein] <=> 3-Oxotetradecanoyl-[acp] + CO2 + Acyl-carrier protein (R04726, EC 2.3.1.179, 2.3.1.41). Catalysed by 3-oxoacyl-[acyl-carrier-protein] synthase I: HR38_24735; 3-oxoacyl-[acyl-carrier-protein] synthase II: HR38_15835, HR38_27005.
22) 3-Oxotetradecanoyl-[acp] => (3R)-3-Hydroxytetradecanoyl-[acyl-carrier protein]. (3R)-3-Hydroxytetradecanoyl-[acyl-carrier protein] + NADP+ <=> 3-Oxotetradecanoyl-[acp] + NADPH + H+ (R04566, EC 1.1.1.100). Catalysed by 3-oxoacyl-[acyl-carrier protein] reductase: HR38_00480, HR38_14940, fabG, HR38_19295, HR38_26990.
23) (3R)-3-Hydroxytetradecanoyl-[acyl-carrier protein] => trans-Tetradec-2-enoyl-[acp]. (3R)-3-Hydroxytetradecanoyl-[acyl-carrier protein] <=> trans-Tetradec-2-enoyl-[acp] + H2O (R04568, EC 4.2.1.59). Catalysed by 3-hydroxyacyl-[acyl-carrier protein] dehydratase / trans-2-decenoyl-[acyl-carrier protein] isomerase: HR38_14700; 3-hydroxyacyl-[acyl-carrier-protein] dehydratase: HR38_10230.
24) trans-Tetradec-2-enoyl-[acp] => Tetradecanoyl-[acp]. Tetradecanoyl-[acp] + NAD+ <=> trans-Tetradec-2-enoyl-[acp] + NADH + H+ (R04966, EC 1.3.1.9). Catalysed by enoyl-[acyl-carrier protein] reductase I: HR38_16770; enoyl-[acyl-carrier protein] reductase / trans-2-enoyl-CoA reductase (NAD+): HR38_29650; enoyl-[acyl-carrier protein] reductase II: HR38_17305. Alternatively: Tetradecanoyl-[acp] + NADP+ <=> trans-Tetradec-2-enoyl-[acp] + NADPH + H+ (R04967, EC 1.3.1.10). Catalysed by enoyl-[acyl-carrier protein] reductase I: HR38_16770.
25) Tetradecanoyl-[acp] + Malonyl-[acyl-carrier protein] => 3-Oxohexadecanoyl-[acp]. Tetradecanoyl-[acp] + Malonyl-[acyl-carrier protein] <=> 3-Oxohexadecanoyl-[acp] + CO2 + Acyl-carrier protein (R04968, EC 2.3.1.179, 2.3.1.41). Catalysed by 3-oxoacyl-[acyl-carrier-protein] synthase I: HR38_24735; 3-oxoacyl-[acyl-carrier-protein] synthase II: HR38_15835, HR38_27005.
26) 3-Oxohexadecanoyl-[acp] => (3R)-3-Hydroxypalmitoyl-[acyl-carrier protein]. (3R)-3-Hydroxypalmitoyl-[acyl-carrier protein] + NADP+ <=> 3-Oxohexadecanoyl-[acp] + NADPH + H+ (R04543, EC 1.1.1.100). Catalysed by 3-oxoacyl-[acyl-carrier protein] reductase: HR38_00480, HR38_14940, fabG, HR38_19295, HR38_26990.
27) (3R)-3-Hydroxypalmitoyl-[acyl-carrier protein] => trans-Hexadec-2-enoyl-[acp]. (3R)-3-Hydroxypalmitoyl-[acyl-carrier protein] <=> trans-Hexadec-2-enoyl-[acp] + H2O (R04544, EC 4.2.1.59). Catalysed by 3-hydroxyacyl-[acyl-carrier protein] dehydratase / trans-2-decenoyl-[acyl-carrier protein] isomerase: HR38_14700; 3-hydroxyacyl-[acyl-carrier-protein] dehydratase: HR38_10230.
28) trans-Hexadec-2-enoyl-[acp] => Hexadecanoyl-[acp]. Hexadecanoyl-[acp] + NAD+ <=> trans-Hexadec-2-enoyl-[acp] + NADH + H+ (R04969, EC 1.3.1.9). Catalysed by enoyl-[acyl-carrier protein] reductase I: HR38_16770; enoyl-[acyl-carrier protein] reductase / trans-2-enoyl-CoA reductase (NAD+): HR38_29650; enoyl-[acyl-carrier protein] reductase II: HR38_17305. Alternatively: Hexadecanoyl-[acp] + NADP+ <=> trans-Hexadec-2-enoyl-[acp] + NADPH + H+ (R04970, EC 1.3.1.10). Catalysed by enoyl-[acyl-carrier protein] reductase I: HR38_16770.

[Reaction sequence 2 (genes listed for only part of it)]
1) Palmitoyl-CoA => trans-Hexadec-2-enoyl-CoA. Palmitoyl-CoA + FAD <=> trans-Hexadec-2-enoyl-CoA + FADH2 (R01279, EC 1.3.99.-). Catalysed by acyl-CoA dehydrogenase: fadE (HR38_10440).
2) trans-Hexadec-2-enoyl-CoA <=> (S)-3-Hydroxyhexadecanoyl-CoA. (S)-3-Hydroxyhexadecanoyl-CoA <=> trans-Hexadec-2-enoyl-CoA + H2O (R04738, EC 4.2.1.17). Catalysed by enoyl-CoA hydratase: HR38_17775; 3-hydroxyacyl-CoA dehydrogenase / enoyl-CoA hydratase / 3-hydroxybutyryl-CoA epimerase: fadJ (HR38_24785); 3-hydroxyacyl-CoA dehydrogenase / enoyl-CoA hydratase / 3-hydroxybutyryl-CoA epimerase / enoyl-CoA isomerase: fadB (HR38_06440).
3) (S)-3-Hydroxyhexadecanoyl-CoA <=> 3-Oxopalmitoyl-CoA. (S)-3-Hydroxyhexadecanoyl-CoA + NAD+ <=> 3-Oxopalmitoyl-CoA + NADH + H+ (R04737, EC 1.1.1.35). Catalysed by 3-hydroxyacyl-CoA dehydrogenase / enoyl-CoA hydratase / 3-hydroxybutyryl-CoA epimerase: fadJ; 3-hydroxyacyl-CoA dehydrogenase / enoyl-CoA hydratase / 3-hydroxybutyryl-CoA epimerase / enoyl-CoA isomerase: fadB.
4) 3-Oxopalmitoyl-CoA <=> Tetradecanoyl-CoA + Acetyl-CoA. Tetradecanoyl-CoA + Acetyl-CoA <=> CoA + 3-Oxopalmitoyl-CoA (R03991, EC 2.3.1.16). Catalysed by acetyl-CoA acyltransferase: fadA (HR38_06435).
5) Tetradecanoyl-CoA => trans-Tetradec-2-enoyl-CoA. Tetradecanoyl-CoA + FAD <=> trans-Tetradec-2-enoyl-CoA + FADH2 (R03990, EC 1.3.99.-). Catalysed by acyl-CoA dehydrogenase: fadE.
6) trans-Tetradec-2-enoyl-CoA <=> (S)-3-Hydroxytetradecanoyl-CoA. (S)-3-Hydroxytetradecanoyl-CoA <=> trans-Tetradec-2-enoyl-CoA + H2O (R04740, EC 4.2.1.17). Catalysed by enoyl-CoA hydratase: HR38_17775; 3-hydroxyacyl-CoA dehydrogenase / enoyl-CoA hydratase / 3-hydroxybutyryl-CoA epimerase: fadJ; 3-hydroxyacyl-CoA dehydrogenase / enoyl-CoA hydratase / 3-hydroxybutyryl-CoA epimerase / enoyl-CoA isomerase: fadB.
7) (S)-3-Hydroxytetradecanoyl-CoA <=> 3-Oxotetradecanoyl-CoA. (S)-3-Hydroxytetradecanoyl-CoA + NAD+ <=> 3-Oxotetradecanoyl-CoA + NADH (R04739, EC 1.1.1.35). Catalysed by 3-hydroxyacyl-CoA dehydrogenase / enoyl-CoA hydratase / 3-hydroxybutyryl-CoA epimerase: fadJ; 3-hydroxyacyl-CoA dehydrogenase / enoyl-CoA hydratase / 3-hydroxybutyryl-CoA epimerase / enoyl-CoA isomerase: fadB.
8) 3-Oxotetradecanoyl-CoA <=> Lauroyl-CoA + Acetyl-CoA. Lauroyl-CoA + Acetyl-CoA <=> CoA + 3-Oxotetradecanoyl-CoA (R03858, EC 2.3.1.16). Catalysed by acetyl-CoA acyltransferase: fadA.
9) Lauroyl-CoA => 2-trans-Dodecenoyl-CoA. Lauroyl-CoA + FAD <=> 2-trans-Dodecenoyl-CoA + FADH2 (R03857, EC 1.3.99.-). Catalysed by acyl-CoA dehydrogenase: fadE.
10) 2-trans-Dodecenoyl-CoA <=> (S)-3-Hydroxydodecanoyl-CoA. (S)-3-Hydroxydodecanoyl-CoA <=> 2-trans-Dodecenoyl-CoA + H2O (R04170, EC 4.2.1.17). Catalysed by enoyl-CoA hydratase: HR38_17775; 3-hydroxyacyl-CoA dehydrogenase / enoyl-CoA hydratase / 3-hydroxybutyryl-CoA epimerase: fadJ; 3-hydroxyacyl-CoA dehydrogenase / enoyl-CoA hydratase / 3-hydroxybutyryl-CoA epimerase / enoyl-CoA isomerase: fadB.
11) (S)-3-Hydroxydodecanoyl-CoA <=> 3-Oxododecanoyl-CoA. (S)-3-Hydroxydodecanoyl-CoA + NAD+ <=> 3-Oxododecanoyl-CoA + NADH + H+ (R04741, EC 1.1.1.35). Catalysed by 3-hydroxyacyl-CoA dehydrogenase / enoyl-CoA hydratase / 3-hydroxybutyryl-CoA epimerase: fadJ; 3-hydroxyacyl-CoA dehydrogenase / enoyl-CoA hydratase / 3-hydroxybutyryl-CoA epimerase / enoyl-CoA isomerase: fadB.
12) 3-Oxododecanoyl-CoA <=> Decanoyl-CoA + Acetyl-CoA. Decanoyl-CoA + Acetyl-CoA <=> CoA + 3-Oxododecanoyl-CoA (R04742, EC 2.3.1.16). Catalysed by acetyl-CoA acyltransferase: fadA.
13) Decanoyl-CoA => trans-Dec-2-enoyl-CoA. Decanoyl-CoA + FAD <=> trans-Dec-2-enoyl-CoA + FADH2 (R04754, EC 1.3.99.-). Catalysed by acyl-CoA dehydrogenase: fadE.
14) trans-Dec-2-enoyl-CoA <=> (S)-Hydroxydecanoyl-CoA. (S)-Hydroxydecanoyl-CoA <=> trans-Dec-2-enoyl-CoA + H2O (R04744, EC 4.2.1.17). Catalysed by enoyl-CoA hydratase: HR38_17775; 3-hydroxyacyl-CoA dehydrogenase / enoyl-CoA hydratase / 3-hydroxybutyryl-CoA epimerase: fadJ; 3-hydroxyacyl-CoA dehydrogenase / enoyl-CoA hydratase / 3-hydroxybutyryl-CoA epimerase / enoyl-CoA isomerase: fadB.
15) (S)-Hydroxydecanoyl-CoA <=> 3-Oxodecanoyl-CoA. Reaction R04743. No gene is listed for this step.
16) 3-Oxodecanoyl-CoA <=> Octanoyl-CoA + Acetyl-CoA. Octanoyl-CoA + Acetyl-CoA <=> CoA + 3-Oxodecanoyl-CoA (R03778, EC 2.3.1.16). Catalysed by acetyl-CoA acyltransferase: fadA.
17) Octanoyl-CoA => trans-Oct-2-enoyl-CoA. Octanoyl-CoA + FAD <=> trans-Oct-2-enoyl-CoA + FADH2 (R03777, EC 1.3.99.-). Catalysed by acyl-CoA dehydrogenase: fadE.
18) trans-Oct-2-enoyl-CoA <=> (S)-3-Hydroxyoctanoyl-CoA. (S)-3-Hydroxyoctanoyl-CoA <=> trans-Oct-2-enoyl-CoA + H2O (R04746, EC 4.2.1.17). Catalysed by enoyl-CoA hydratase: HR38_17775; 3-hydroxyacyl-CoA dehydrogenase / enoyl-CoA hydratase / 3-hydroxybutyryl-CoA epimerase: fadJ; 3-hydroxyacyl-CoA dehydrogenase / enoyl-CoA hydratase / 3-hydroxybutyryl-CoA epimerase / enoyl-CoA isomerase: fadB.
19) (S)-3-Hydroxyoctanoyl-CoA <=> 3-Oxooctanoyl-CoA. (S)-3-Hydroxyoctanoyl-CoA + NAD+ <=> 3-Oxooctanoyl-CoA + NADH + H+ (R04745, EC 1.1.1.35). Catalysed by 3-hydroxyacyl-CoA dehydrogenase / enoyl-CoA hydratase / 3-hydroxybutyryl-CoA epimerase: fadJ; 3-hydroxyacyl-CoA dehydrogenase / enoyl-CoA hydratase / 3-hydroxybutyryl-CoA epimerase / enoyl-CoA isomerase: fadB.
20) 3-Oxooctanoyl-CoA <=> Hexanoyl-CoA + Acetyl-CoA. Hexanoyl-CoA + Acetyl-CoA <=> CoA + 3-Oxooctanoyl-CoA (R04747, EC 2.3.1.16). Catalysed by acetyl-CoA acyltransferase: fadA.
21) Hexanoyl-CoA => trans-Hex-2-enoyl-CoA. Hexanoyl-CoA + FAD <=> trans-Hex-2-enoyl-CoA + FADH2 (R04751, EC 1.3.99.-). Catalysed by acyl-CoA dehydrogenase: fadE.
22) trans-Hex-2-enoyl-CoA <=> (S)-Hydroxyhexanoyl-CoA. (S)-Hydroxyhexanoyl-CoA <=> trans-Hex-2-enoyl-CoA + H2O (R04749, EC 4.2.1.17). Catalysed by enoyl-CoA hydratase: HR38_17775; 3-hydroxyacyl-CoA dehydrogenase / enoyl-CoA hydratase / 3-hydroxybutyryl-CoA epimerase: fadJ; 3-hydroxyacyl-CoA dehydrogenase / enoyl-CoA hydratase / 3-hydroxybutyryl-CoA epimerase / enoyl-CoA isomerase: fadB.
23) (S)-Hydroxyhexanoyl-CoA <=> 3-Oxohexanoyl-CoA. (S)-Hydroxyhexanoyl-CoA + NAD+ <=> 3-Oxohexanoyl-CoA + NADH + H+ (R04748, EC 1.1.1.35). Catalysed by 3-hydroxyacyl-CoA dehydrogenase / enoyl-CoA hydratase / 3-hydroxybutyryl-CoA epimerase: fadJ; 3-hydroxyacyl-CoA dehydrogenase / enoyl-CoA hydratase / 3-hydroxybutyryl-CoA epimerase / enoyl-CoA isomerase: fadB.
24) 3-Oxohexanoyl-CoA <=> Butanoyl-CoA + Acetyl-CoA. Acetyl-CoA + Butanoyl-CoA <=> CoA + 3-Oxohexanoyl-CoA (R01177, EC 2.3.1.16, 2.3.1.9). Catalysed by acetyl-CoA C-acetyltransferase: HR38_00255, HR38_00485; acetyl-CoA acyltransferase: fadA.
25) Butanoyl-CoA <=> Crotonoyl-CoA. Butanoyl-CoA + FAD <=> FADH2 + Crotonoyl-CoA (R01175, EC 1.3.99.-). Catalysed by acyl-CoA dehydrogenase: fadE.
26) Crotonoyl-CoA <=> (S)-3-Hydroxybutanoyl-CoA. (S)-3-Hydroxybutanoyl-CoA <=> Crotonoyl-CoA + H2O (R03026, EC 4.2.1.17). Catalysed by enoyl-CoA hydratase: HR38_17775; 3-hydroxyacyl-CoA dehydrogenase / enoyl-CoA hydratase / 3-hydroxybutyryl-CoA epimerase: fadJ; 3-hydroxyacyl-CoA dehydrogenase / enoyl-CoA hydratase / 3-hydroxybutyryl-CoA epimerase / enoyl-CoA isomerase: fadB.
27) (S)-3-Hydroxybutanoyl-CoA <=> Acetoacetyl-CoA. (S)-3-Hydroxybutanoyl-CoA + NAD+ <=> Acetoacetyl-CoA + NADH + H+ (R01975, EC 1.1.1.35). Catalysed by 3-hydroxyacyl-CoA dehydrogenase / enoyl-CoA hydratase / 3-hydroxybutyryl-CoA epimerase: fadJ; 3-hydroxyacyl-CoA dehydrogenase / enoyl-CoA hydratase / 3-hydroxybutyryl-CoA epimerase / enoyl-CoA isomerase: fadB.
28) Acetoacetyl-CoA <=> Acetyl-CoA. 2 Acetyl-CoA <=> CoA + Acetoacetyl-CoA (R00238, EC 2.3.1.16, 2.3.1.9). Catalysed by acetyl-CoA C-acetyltransferase: HR38_00255, HR38_00485; acetyl-CoA acyltransferase: fadA.

[Reaction sequence 3 (genes listed for only part of it)]
1) Acetyl-CoA => Malonyl-CoA. ATP + Acetyl-CoA + HCO3- <=> ADP + Orthophosphate + Malonyl-CoA (R00742, EC 6.4.1.2). Catalysed by acetyl-CoA carboxylase, biotin carboxylase subunit: HR38_02660, HR38_16950; acetyl-CoA carboxylase carboxyl transferase subunit alpha: HR38_10255; acetyl-CoA carboxylase carboxyl transferase subunit beta: HR38_24700; acetyl-CoA carboxylase biotin carboxyl carrier protein: HR38_02655, HR38_16945.
2) Malonyl-CoA => Malonyl-[acyl-carrier protein]. Malonyl-CoA + Acyl-carrier protein <=> CoA + Malonyl-[acyl-carrier protein] (R01626, EC 2.3.1.39). Catalysed by [acyl-carrier-protein] S-malonyltransferase: HR38_15820.
3) From the substrate of step 1: Acetyl-CoA => Acetyl-[acyl-carrier protein]. Reaction R01624. No gene is listed for this step.
4) Acetyl-[acyl-carrier protein] + Malonyl-[acyl-carrier protein] => Acetoacetyl-[acp]. Reaction R04355 (HR38_24735, HR38_15835, HR38_27005), as in step 1 of reaction sequence 1.
  Alternative to steps 3-4: Acetyl-CoA + Malonyl-[acyl-carrier protein] => Acetoacetyl-[acp]. Acetyl-CoA + Malonyl-[acyl-carrier protein] <=> Acetoacetyl-[acp] + CoA + CO2 (R10707, EC 2.3.1.180). Catalysed by 3-oxoacyl-[acyl-carrier-protein] synthase III: HR38_15815.

[Further reactions]
  Hexadecanoic acid => Palmitoyl-CoA. ATP + Hexadecanoic acid + CoA <=> AMP + Palmitoyl-CoA + Diphosphate (R01280, EC 6.2.1.3). Catalysed by long-chain-fatty-acid---CoA ligase: HR38_00470, HR38_21865.
  Hexadecanoyl-[acp] => 3-Oxostearoyl-[acp]. Hexadecanoyl-[acp] + Malonyl-[acyl-carrier protein] <=> 3-Oxostearoyl-[acp] + Acyl-carrier protein + CO2 (R07762, EC 2.3.1.179, 2.3.1.41). Catalysed by 3-oxoacyl-[acyl-carrier-protein] synthase I: HR38_24735; 3-oxoacyl-[acyl-carrier-protein] synthase II: HR38_15835, HR38_27005.
  3-Oxostearoyl-[acp] => (3R)-3-Hydroxyoctadecanoyl-[acyl-carrier protein]. 3-Oxostearoyl-[acp] + NADPH + H+ <=> (3R)-3-Hydroxyoctadecanoyl-[acyl-carrier protein] + NADP+ (R07763, EC 1.1.1.100). Catalysed by 3-oxoacyl-[acyl-carrier protein] reductase: HR38_00480, HR38_14940, fabG, HR38_19295, HR38_26990.
  (3R)-3-Hydroxyoctadecanoyl-[acyl-carrier protein] => (2E)-Octadecenoyl-[acp]. (3R)-3-Hydroxyoctadecanoyl-[acyl-carrier protein] <=> (2E)-Octadecenoyl-[acp] + H2O (R07764, EC 2.3.1.-, 4.2.1.-). Catalysed by 3-hydroxyacyl-[acyl-carrier-protein] dehydratase: HR38_10230.
  (2E)-Octadecenoyl-[acp] => Octadecanoyl-[acyl-carrier protein]. (2E)-Octadecenoyl-[acp] + NADH + H+ <=> Octadecanoyl-[acyl-carrier protein] + NAD+ (R07765, EC 1.3.1.9). Catalysed by enoyl-[acyl-carrier protein] reductase I: HR38_16770; enoyl-[acyl-carrier protein] reductase II: HR38_17305.

This pathway is Fatty acid metabolism - Klebsiella michiganensis M1.
KEGG pathway kom01212
Class: Pathway map

[Modules complete in this genome]
  beta-Oxidation, acyl-CoA synthesis (M00086)
  Fatty acid biosynthesis, initiation (M00082)
  Fatty acid biosynthesis, elongation (M00083)
  beta-Oxidation (M00087)

[Related pathways]
  Citrate cycle (TCA cycle)
